Pathway: Ribosome - Corynebacterium glutamicum SCgG2
KEGG pathway cgg03010
Organism: Corynebacterium glutamicum SCgG2 (Prokaryotes > Bacteria > Actinomycetota > Corynebacterium)
Projected from a reference pathway through KEGG orthologs, so not all of it need apply to this organism.
Class: Genetic Information Processing > Translation

## Genes
rpsA (C629_07610): 30S ribosomal protein S1 [K02945]
rpsB (C629_09810): 30S ribosomal protein S2 [K02967]
rpsC (C629_03130): 30S ribosomal protein S3 [K02982]
rpsD (C629_03460): 30S ribosomal protein S4 [K02986]
rpsE (C629_03255): 30S ribosomal protein S5 [K02988]
rpsF (C629_14655): 30S ribosomal protein S6 [K02990]
C629_03050: 30S ribosomal protein S7 [K02992]
rpsH (C629_03240): 30S ribosomal protein S8 [K02994]
rpsI (C629_03685): 30S ribosomal protein S9 [K02996]
rpsJ (C629_03095): 30S ribosomal protein S10 [K02946]
C629_03455: 30S ribosomal protein S11 [K02948]
rpsL (C629_03045): 30S ribosomal protein S12 [K02950]
rpsM (C629_03450): 30S ribosomal protein S13 [K02952]
rpsN (C629_05250): 30S ribosomal protein S14 [K02954]
rpsO (C629_09565): 30S ribosomal protein S15 [K02956]
rpsP (C629_09955): 30S ribosomal protein S16 [K02959]
rpsQ (C629_03145): 30S ribosomal protein S17 [K02961]
rpsR (C629_05245): 30S ribosomal protein S18 [K02963]
rpsS (C629_03120): 30S ribosomal protein S19 [K02965]
rpsT (C629_11390): 30S ribosomal protein S20 [K02968]
rplA (C629_02960): 50S ribosomal protein L1 [K02863]
rplB (C629_03115): 50S ribosomal protein L2 [K02886]
rplC (C629_03100): 50S ribosomal protein L3 [K02906]
rplD (C629_03105): 50S ribosomal protein L4 [K02926]
rplE (C629_03170): 50S ribosomal protein L5 [K02931]
rplF (C629_03245): 50S ribosomal protein L6 [K02933]
rplL (C629_03010): 50S ribosomal protein L7/L12 [K02935]
rplI (C629_14645): 50S ribosomal protein L9 [K02939]
rplJ (C629_03000): 50S ribosomal protein L10 [K02864]
rplK (C629_02955): 50S ribosomal protein L11 [K02867]
rplM (C629_03680): 50S ribosomal protein L13 [K02871]
rplN (C629_03160): 50S ribosomal protein L14 [K02874]
rplO (C629_03265): 50S ribosomal protein L15 [K02876]
rplP (C629_03135): 50S ribosomal protein L16 [K02878]
rplQ (C629_03470): 50S ribosomal protein L17 [K02879]
rplR (C629_03250): 50S ribosomal protein L18 [K02881]
rplS (C629_09860): 50S ribosomal protein L19 [K02884]
rplT (C629_07720): 50S ribosomal protein L20 [K02887]
rplU (C629_11490): 50S ribosomal protein L21 [K02888]
rplV (C629_03125): 50S ribosomal protein L22 [K02890]
rplW (C629_03110): 50S ribosomal protein L23 [K02892]
rplX (C629_03165): 50S ribosomal protein L24 [K02895]
C629_05545: 50S ribosomal protein L25/general stress protein Ctc [K02897]
rpmA (C629_11485): 50S ribosomal protein L27 [K02899]
rpmB (C629_05260): 50S ribosomal protein L28 [K02902]
C629_03140: 50S ribosomal protein L29 [K02904]
rpmD (C629_03260): 50S ribosomal protein L30 [K02907]
rpmE2 (C629_05275): 50S ribosomal protein L31 type B [K02909]
rpmF (C629_05280): 50S ribosomal protein L32 [K02911]
rpmG (C629_05255): 50S ribosomal protein L33 [K02913]
rpmH (C629_15275): 50S ribosomal protein L34 [K02914]
rpmI (C629_07715): 50S ribosomal protein L35 [K02916]
rpmJ (C629_12455): 50S ribosomal protein L36 [K02919]
C629_r15424: 16S ribosomal RNA [K01977]
C629_r15428: 16S ribosomal RNA [K01977]
C629_r15426: 16S ribosomal RNA [K01977]
C629_r15432: 16S ribosomal RNA [K01977]
C629_r15430: 16S ribosomal RNA [K01977]
C629_r15434: 16S ribosomal RNA [K01977]
C629_r15436: 23S ribosomal RNA [K01980]
C629_r15438: 23S ribosomal RNA [K01980]
C629_r15440: 23S ribosomal RNA [K01980]
C629_r15442: 23S ribosomal RNA [K01980]
C629_r15446: 23S ribosomal RNA [K01980]
C629_r15444: 23S ribosomal RNA [K01980]
C629_r15412: 5S ribosomal RNA [K01985]
C629_r15418: 5S ribosomal RNA [K01985]
C629_r15422: 5S ribosomal RNA [K01985]
C629_r15414: 5S ribosomal RNA [K01985]
C629_r15420: 5S ribosomal RNA [K01985]
C629_r15416: 5S ribosomal RNA [K01985]
